fluxes_TFA_aerobic (danielpgp1012/Systems-Biology), a genome-scale metabolic model of Escherichia coli str. K-12 substr. MG1655: subsystems with one or two reactions

Alanine and Aspartate Metabolism
- L-Aspartate → Fumarate + Ammonium in the cytosol. L-aspartase (EC 4.3.1.1), encoded by aspA.
- 2-Oxoglutarate + L-Aspartate ⇌ L-Glutamate + Oxaloacetate in the cytosol. Aspartate transaminase (EC 2.6.1.1), encoded by aspC.

Lipopolysaccharide Biosynthesis / Recycling
- ATP [cytosol] + core oligosaccharide lipid A [cytosol] + H2O [cytosol] → ADP [cytosol] + H+ [cytosol] + Phosphate [cytosol] + core oligosaccharide lipid A [periplasm]. Core oligosaccharide lipid A transport via ABC system (periplasm), encoded by msbA.
- ATP [cytosol] + H2O [cytosol] + core oligosaccharide lipid A [periplasm] → ADP [cytosol] + H+ [cytosol] + Phosphate [cytosol] + core oligosaccharide lipid A [extracellular space]. Core oligosaccharide lipid A transport via ABC system (periplasm to extracellular), encoded by lptA and lptB and lptC and lptF and lptG.

Glutamate Metabolism
- L-Glutamate + H2O + NADP+ ⇌ 2-Oxoglutarate + H+ + NADPH + Ammonium in the cytosol. Glutamate dehydrogenase (NADP) (EC 1.4.1.13, 1.4.1.3, 1.4.1.4), encoded by gdhA.

Glycine and Serine Metabolism
- ATP + (R)-Glycerate → D-Glycerate 2-phosphate + ADP in the cytosol. Glycerate kinase (EC 2.7.1.165, 2.7.1.31), encoded by garK.